Carotenoid biosynthesis in Corynebacterium urealyticum
Subsystem of 43771.9 (emmamglass/Bacterial_Pathogens_GENRE_Database), a genome-scale metabolic model of Corynebacterium urealyticum. It holds 12 reactions and 5 genes.
The model file names no subsystems; reactions are grouped by the subsystem or pathway that their identifiers have in BiGG, VMH, KEGG or MetaCyc, so a group may be only a fragment of its pathway.
Identifiers like cfn:CFAL_05505 are KEGG genes, often of other species, which seem to stand in for this genome's matching genes.

1. RXN1F-148 (rxn28803_c), EC 5.5.1.-, 5.5.1.19
   delta-Carotene -> alpha-Carotene  (cytosol)
   Genes: cfn:CFAL_05505 or cur:cu1013

2. RXN-8038 (rxn24576_c), EC 5.5.1.-, 5.5.1.19
   Neurosporene -> beta-Zeacarotene  (cytosol)
   Genes: cfn:CFAL_05505 or cur:cu1013

3. Carotenoid Beta-End Group Lyase (Decyclizing) (rxn07646_c), EC 5.5.1.19
   beta-Zeacarotene -> 7,8-Dihydro-beta-carotene  (cytosol)
   Genes: cfn:CFAL_05505 or cur:cu1013

4. Prephytoene-Diphosphate Synthase (rxn27520_c), EC 2.5.1.32, 2.5.1.99
   2 Geranylgeranyl diphosphate -> PPi + H+ + Prephytoene diphosphate  (cytosol)
   Genes: cur:cu1398

5. Prephytoene-Diphosphate Synthase (rxn28890_c), EC 2.5.1.32
   Prephytoene diphosphate <-> 15-cis-Phytoene + PPi + H+  (cytosol)
   Genes: cur:cu1398

6. 15-cis-phytoene:acceptor oxidoreductase (rxn16538_c), EC 1.3.99.28, 1.3.99.29, 1.3.99.30
   15-cis-Phytoene + A <-> Phytofluene + AH2  (cytosol)
   Genes: cur:cu1220

7. Neurosporene, hydrogen-donor:oxygen oxidoreductase (rxn06792_c), EC 1.3.5.6, 1.3.99.26, 1.3.99.30
   O2 + Neurosporene + AH2 <-> 2 H2O + Lycopene + A  (cytosol)
   Genes: cur:cu1220

8. Lycopene Beta-Cyclase (rxn26505_c), EC 5.5.1.19
   Lycopene -> gamma-Carotene  (cytosol)
   Genes: cfn:CFAL_05505 or cur:cu1013

9. rxn07372 (rxn07372_c)
   gamma-Carotene -> Chlorobactene + 4 H+  (cytosol)
   Genes: rain:Rai3103_07445

10. PSase (rxn28382_c), EC 2.5.1.32
   Prephytoene diphosphate <-> Phytoene + PPi + H+  (cytosol)
   Genes: cur:cu1398

11. rxn07647 (rxn07647_c)
   beta-Carotene -> beta-Isorenieratene + 4 H+  (cytosol)
   Genes: rain:Rai3103_07445

12. rxn07648 (rxn07648_c)
   beta-Isorenieratene -> 4 H+ + Isorenieratene  (cytosol)
   Genes: rain:Rai3103_07445